Metabolism of xenobiotics by cytochrome P450 in Faucicola osloensis
Subsystem of 34062.31 (emmamglass/PATHGENN), a genome-scale metabolic model of Faucicola osloensis. It holds 20 reactions and 12 genes.
The model file names no subsystems; reactions are grouped by the subsystem or pathway that their identifiers have in BiGG, VMH, KEGG or MetaCyc, so a group may be only a fragment of its pathway.
Identifiers like ads:FPL17_06590 are KEGG genes, often of other species, which seem to stand in for this genome's matching genes.

1. Trichloroethanol:NAD+ oxidoreductase (rxn32682_c), EC 1.1.1.1
   NADH + Chloral hydrate + H+ <=> H2O + NAD + Trichloroethanol  (cytosol)
   Genes: ads:FPL17_06590 or cuu:BKK79_15640 or pspg:AK823_09560 or scl:sce0475 or reh:H16_B1699 or mos:AXE82_08300

2. glutathione-S-transferase (rxn16246_c), EC 2.5.1.18
   2,3-Epoxyaflatoxin B1 + GSH <=> Aflatoxin B1exo-8,9-epoxide-GSH  (cytosol)
   Genes: sphk:SKP52_21670 or mos:AXE82_00790 or mos:AXE82_01375 or app:CAP2UW1_3233 or non:NOS3756_48210 or sjp:SJA_C1-19860

3. 1,1-Dichloroethylene-Epoxide:Glutathione S-(Chloroepoxyethyl)Transferase [2-(S-Glutathionyl)Acetyl-Chloride-Forming] (rxn04895_c), EC 2.5.1.18
   2,2-Dichlorooxirane + GSH <=> 2-(S-Glutathionyl)acetyl chloride + Cl- + H+  (cytosol)
   Genes: sphk:SKP52_21670 or mos:AXE82_00790 or mos:AXE82_01375 or app:CAP2UW1_3233 or non:NOS3756_48210 or sjp:SJA_C1-19860

4. Trichloroethene:Glutathione S-(1,2-Dichlorovinyl)Transferase (rxn04903_c), EC 2.5.1.18
   TCE + GSH <=> DCVG + H+ + Cl-  (cytosol)
   Genes: sphk:SKP52_21670 or mos:AXE82_00790 or mos:AXE82_01375 or app:CAP2UW1_3233 or non:NOS3756_48210 or sjp:SJA_C1-19860

5. 2-(S-Glutathionyl)Acetyl-Chloride:Glutathione 2-(S-Glutathionyl)Acetyltransferase (rxn07181_c), EC 2.5.1.18
   GSH + 2-(S-Glutathionyl)acetyl chloride <=> 2-(S-Glutathionyl)acetyl glutathione + H+ + Cl-  (cytosol)
   Genes: sphk:SKP52_21670 or mos:AXE82_00790 or mos:AXE82_01375 or app:CAP2UW1_3233 or non:NOS3756_48210 or sjp:SJA_C1-19860

6. Chloroacetyl-Chloride:Glutathione S-Chloroacetyltransferase (rxn04896_c), EC 2.5.1.18
   Chloroacetyl chloride + GSH <=> S-(2-Chloroacetyl)glutathione + H+ + Cl-  (cytosol)
   Genes: sphk:SKP52_21670 or mos:AXE82_00790 or mos:AXE82_01375 or app:CAP2UW1_3233 or non:NOS3756_48210 or sjp:SJA_C1-19860

7. 1-Nitro-5-Hydroxy-6-Glutathionyl-5,6-Dihydronaphthalene Glutathione-Lyase (Epoxide-Forming) (rxn04832_c), EC 2.5.1.18
   1-Nitronaphthalene-5,6-oxide + GSH <=> 1-Nitro-5-hydroxy-6-glutathionyl-5,6-dihydronaphthalene  (cytosol)
   Genes: sphk:SKP52_21670 or mos:AXE82_00790 or mos:AXE82_01375 or app:CAP2UW1_3233 or non:NOS3756_48210 or sjp:SJA_C1-19860

8. 1-Nitro-7-Hydroxy-8-Glutathionyl-7,8-Dihydronaphthalene Glutathione-Lyase (Epoxide-Forming) (rxn04830_c), EC 2.5.1.18
   1-Nitronaphthalene-7,8-oxide + GSH <=> 1-Nitro-7-hydroxy-8-glutathionyl-7,8-dihydronaphthalene  (cytosol)
   Genes: sphk:SKP52_21670 or mos:AXE82_00790 or mos:AXE82_01375 or app:CAP2UW1_3233 or non:NOS3756_48210 or sjp:SJA_C1-19860

9. 2,3-Dihydro-2-S-Glutathionyl-3-Hydroxy Bromobenzene Glutathione-Lyase (Epoxide-Forming) (rxn04873_c), EC 2.5.1.18
   Bromobenzene-2,3-oxide + GSH <=> 2,3-Dihydro-2-S-glutathionyl-3-hydroxy bromobenzene  (cytosol)
   Genes: sphk:SKP52_21670 or mos:AXE82_00790 or mos:AXE82_01375 or app:CAP2UW1_3233 or non:NOS3756_48210 or sjp:SJA_C1-19860

10. 7,8-dihydro-7-hydroxy-8-S-glutathionyl-benzo[a]pyrene hydrolase (rxn15652_c), EC 2.5.1.18
   Benzo[a]pyrene-cis-7,8-dihydrodiol + GSH <=> 7,8-Dihydro-7-hydroxy-8-S-glutathionyl-benzo[a]pyrene + H2O  (cytosol)
   Genes: sphk:SKP52_21670 or mos:AXE82_00790 or mos:AXE82_01375 or app:CAP2UW1_3233 or non:NOS3756_48210 or sjp:SJA_C1-19860

11. (1S)-Hydroxy-(2S)-Glutathionyl-1,2-Dihydronaphthalene Glutathione-Lyase (Epoxide-Forming) (rxn04811_c), EC 2.5.1.18
   (1S,2R)-Naphthalene epoxide + GSH <=> (1S)-Hydroxy-(2S)-glutathionyl-1,2-dihydronaphthalene  (cytosol)
   Genes: sphk:SKP52_21670 or mos:AXE82_00790 or mos:AXE82_01375 or app:CAP2UW1_3233 or non:NOS3756_48210 or sjp:SJA_C1-19860

12. S-(2,2-Dichloro-1-Hydroxy)Ethyl-Glutathione 2,2-Dichloroacetaldehyde-Lyase (Glutathione-Forming) (rxn04894_c), EC 2.5.1.18
   2,2-Dichloroacetaldehyde + GSH <=> S-(2,2-Dichloro-1-hydroxy)ethyl glutathione  (cytosol)
   Genes: sphk:SKP52_21670 or mos:AXE82_00790 or mos:AXE82_01375 or app:CAP2UW1_3233 or non:NOS3756_48210 or sjp:SJA_C1-19860

13. 4,5-Dihydro-4-Hydroxy-5-S-Glutathionyl-Benzo[A]Pyrene Glutathione-Lyase (Epoxide-Forming) (rxn04886_c), EC 2.5.1.18
   Benzo[a]pyrene-4,5-oxide + GSH <=> 4,5-Dihydro-4-hydroxy-5-S-glutathionyl-benzo[a]pyrene  (cytosol)
   Genes: sphk:SKP52_21670 or mos:AXE82_00790 or mos:AXE82_01375 or app:CAP2UW1_3233 or non:NOS3756_48210 or sjp:SJA_C1-19860

14. 2-Bromoacetaldehyde:Glutathione S-(Formylmethyl)Transferase (rxn31883_c), EC 2.5.1.18
   2-Bromoacetaldehyde + GSH <=> HBr + S-(Formylmethyl)glutathione + H+  (cytosol)
   Genes: sphk:SKP52_21670 or mos:AXE82_00790 or mos:AXE82_01375 or app:CAP2UW1_3233 or non:NOS3756_48210 or sjp:SJA_C1-19860

15. 1,2-Dibromoethane:Glutathione Ethylenetransferase (rxn32152_c), EC 2.5.1.18
   1,2-Dibromoethane + GSH <=> Glutathione episulfonium ion + H+ + 2 HBr  (cytosol)
   Genes: sphk:SKP52_21670 or mos:AXE82_00790 or mos:AXE82_01375 or app:CAP2UW1_3233 or non:NOS3756_48210 or sjp:SJA_C1-19860

16. (1R)-Glutathionyl-(2R)-Hydroxy-1,2-Dihydronaphthalene Glutathione-Lyase (Epoxide-Forming) (rxn04810_c), EC 2.5.1.18
   GSH + (1S,2R)-Naphthalene epoxide <=> (1R)-Glutathionyl-(2R)-hydroxy-1,2-dihydronaphthalene  (cytosol)
   Genes: sphk:SKP52_21670 or mos:AXE82_00790 or mos:AXE82_01375 or app:CAP2UW1_3233 or non:NOS3756_48210 or sjp:SJA_C1-19860

17. 3,4-Dihydro-3-Hydroxy-4-S-Glutathionyl Bromobenzene Glutathione-Lyase (Epoxide-Forming) (rxn04872_c), EC 2.5.1.18
   Bromobenzene-3,4-oxide + GSH <=> 3,4-Dihydro-3-hydroxy-4-S-glutathionyl bromobenzene  (cytosol)
   Genes: sphk:SKP52_21670 or mos:AXE82_00790 or mos:AXE82_01375 or app:CAP2UW1_3233 or non:NOS3756_48210 or sjp:SJA_C1-19860

18. 1-Nitro-5-Glutathionyl-6-Hydroxy-5,6-Dihydronaphthalene Glutathione-Lyase (Epoxide-Forming) (rxn04833_c), EC 2.5.1.18
   GSH + 1-Nitronaphthalene-5,6-oxide <=> 1-Nitro-5-glutathionyl-6-hydroxy-5,6-dihydronaphthalene  (cytosol)
   Genes: sphk:SKP52_21670 or mos:AXE82_00790 or mos:AXE82_01375 or app:CAP2UW1_3233 or non:NOS3756_48210 or sjp:SJA_C1-19860

19. (1R)-Hydroxy-(2R)-Glutathionyl-1,2-Dihydronaphthalene Glutathione-Lyase (Epoxide-Forming) (rxn04809_c), EC 2.5.1.18
   (1R,2S)-Naphthalene epoxide + GSH <=> (1R)-Hydroxy-(2R)-glutathionyl-1,2-dihydronaphthalene  (cytosol)
   Genes: sphk:SKP52_21670 or mos:AXE82_00790 or mos:AXE82_01375 or app:CAP2UW1_3233 or non:NOS3756_48210 or sjp:SJA_C1-19860

20. 1-Nitro-7-Glutathionyl-8-Hydroxy-7,8-Dihydronaphthalene Glutathione-Lyase (Epoxide-Forming) (rxn04831_c), EC 2.5.1.18
   GSH + 1-Nitronaphthalene-7,8-oxide <=> 1-Nitro-7-glutathionyl-8-hydroxy-7,8-dihydronaphthalene  (cytosol)
   Genes: sphk:SKP52_21670 or mos:AXE82_00790 or mos:AXE82_01375 or app:CAP2UW1_3233 or non:NOS3756_48210 or sjp:SJA_C1-19860

Genes: ads:FPL17_06590, cuu:BKK79_15640, pspg:AK823_09560, scl:sce0475, reh:H16_B1699, mos:AXE82_08300, sphk:SKP52_21670, mos:AXE82_00790, mos:AXE82_01375, app:CAP2UW1_3233, non:NOS3756_48210, sjp:SJA_C1-19860